Vitamin B12 metabolism in Acinetobacter baumannii Naval 72
Subsystem of AGORA2 Acinetobacter baumannii Naval 72, a genome-scale metabolic model of Acinetobacter baumannii Naval 72, version 2.01. It holds 13 reactions and 7 genes.

reaction | equation | compartment | EC | gene rule | PMID
Cobinamide adenyltransferase | ATP + Cobinamide + H+ <-> Adenosyl cobinamide + triphosphate(5-) | cytosol | 2.5.1.17 | - | -
Adenosyl cobinamide kinase | Adenosyl cobinamide + ATP -> Adenosyl cobinamide phosphate + ADP + H+ | cytosol | 2.7.1.156 | ACINNAV72_RS05455 | -
Adenosyl cobinamide phosphate guanyltransferase | Adenosyl cobinamide phosphate + GTP + H+ -> Adenosine-GDP-cobinamide + Diphosphate | cytosol | 2.7.1.156 | 903908.3.193_35.peg | -
Adenosylcobalamin 5-phosphate synthase | Adenosine-GDP-cobinamide + N1-(alpha-D-ribosyl)-5,6-dimethylbenzimidazole -> Adenosylcobalamin + GMP + H+ | cytosol | 3.1.3.73 | 903908.3.197_38.peg | -
Adenosyl cobinamide kinase (GTP) | Adenosyl cobinamide + GTP -> Adenosyl cobinamide phosphate + GDP + H+ | cytosol | 2.7.1.156 | ACINNAV72_RS05455 | -
Oxygen Independent coproporphyrinogen-III oxidase | 2 S-Adenosyl-L-methionine + Coproporphyrinogen III -> 2 CO2 + 2 5-Deoxyadenosine + 2 L-methionine + Protoporphyrinogen IX | cytosol | 1.3.99.22 | - | -
protoporphyrinogen oxidase (anaerobic) | 3 Fumarate + Protoporphyrinogen IX -> Protoporphyrin + 3 Succinate | cytosol | 1.3.3.4 | - | -
cob(I)yrinic acid a,c-diamide adenosyltransferase | ATP + Cob(I)yrinate a,c diamide + H+ -> Adenosyl cobyrinate diamide + triphosphate(5-) | cytosol | 2.5.1.17 | 903908.3.2783_30.peg | -
alpha-ribazole 5-phosphate phosphatase | N1-(5-Phospho-alpha-D-ribosyl)-5,6-dimethylbenzimidazole + H2O -> phosphate + N1-(alpha-D-ribosyl)-5,6-dimethylbenzimidazole | cytosol | 3.1.3.- | ACINNAV72_RS05465 | -
S adenosyl L methionine uroporphyrinogen III C methyltransferase | S-Adenosyl-L-methionine + Uroporphyrinogen III <-> S-Adenosyl-L-homocysteine + H+ + Precorrin 1 | cytosol | - | ACINNAV72_RS19080 | -
S adenosyl L methionine precorrin 1 C methyltransferase | S-Adenosyl-L-methionine + Precorrin 1 <-> S-Adenosyl-L-homocysteine + dihydrosirohydrochlorin | cytosol | - | ACINNAV72_RS19080 | -
sirohydrochlorin dehydrogenase (NAD) | dihydrosirohydrochlorin + NAD+ -> H+ + NADH + sirohydrochlorin | cytosol | 1.3.1.76, 2.1.1.107 | 903908.3.2936_1_2.peg or 903908.3.2936_1_2.peg | -
sirohydrochlorin ferrochelatase | Fe2+ + sirohydrochlorin -> 3 H+ + Siroheme | cytosol | 2.1.1.107, 1.3.1.76, 4.99.1.4 | ACINNAV72_RS19080 | -

Genes: 903908.3.193_35.peg, ACINNAV72_RS05455, 903908.3.197_38.peg, 903908.3.2783_30.peg, ACINNAV72_RS19080, ACINNAV72_RS05465, 903908.3.2936_1_2.peg